One subsystem of AGORA2 Staphylococcus aureus O11, a genome-scale metabolic model of Staphylococcus aureus O11, version 2.01: 4 reactions and 4 genes.

1. Adenine Phosphoribosyltransferase, EC 2.4.2.7, 2.4.2.8
   Adenine + 5-Phospho-alpha-D-ribose 1-diphosphate -> AMP + Diphosphate  (cytosol)
   Genes: SaO11_01497

2. Guanine Phosphoribosyltransferase, EC 2.4.2.22, 2.4.2.7, 2.4.2.8
   Guanine + 5-Phospho-alpha-D-ribose 1-diphosphate -> GMP + Diphosphate  (cytosol)
   Genes: SaO11_00490

3. Hypoxanthine Phosphoribosyltransferase (Hypoxanthine), EC 2.4.2.8
   Hypoxanthine + 5-Phospho-alpha-D-ribose 1-diphosphate -> IMP + Diphosphate  (cytosol)
   Genes: SaO11_00490

4. uracil phosphoribosyltransferase, EC 2.4.2.9
   5-Phospho-alpha-D-ribose 1-diphosphate + uracil -> Diphosphate + UMP  (cytosol)
   Genes: SaO11_01082 and (SaO11_01920 or SaO11_01082)

Subsystem: Nucleotide salvage pathway